A KEGG organism pathway
Organism: Citrobacter sp. CFNIH10 (Prokaryotes > Bacteria > Enterobacteria > Citrobacter)
Derived from the reference map by orthology, which does not show that the pathway is active here.

## Reaction sequence 1
1) Pyruvate + Thiamin diphosphate => 2-(alpha-Hydroxyethyl)thiamine diphosphate. Pyruvate + Thiamin diphosphate <=> 2-(alpha-Hydroxyethyl)thiamine diphosphate + CO2 (R00014, EC 1.2.4.1). Catalysed by pyruvate dehydrogenase E1 component: aceE (C2U53_04310).
2) 2-(alpha-Hydroxyethyl)thiamine diphosphate + Enzyme N6-(lipoyl)lysine <=> [Dihydrolipoyllysine-residue acetyltransferase] S-acetyldihydrolipoyllysine + Thiamin diphosphate (R03270, EC 1.2.4.1). Catalysed by pyruvate dehydrogenase E1 component: aceE.
3) [Dihydrolipoyllysine-residue acetyltransferase] S-acetyldihydrolipoyllysine <=> Acetyl-CoA + Enzyme N6-(dihydrolipoyl)lysine. Acetyl-CoA + Enzyme N6-(dihydrolipoyl)lysine <=> CoA + [Dihydrolipoyllysine-residue acetyltransferase] S-acetyldihydrolipoyllysine (R02569, EC 2.3.1.12). Catalysed by pyruvate dehydrogenase E2 component (dihydrolipoyllysine-residue acetyltransferase): aceF (C2U53_04305).
- Alternative to steps 1-3: Pyruvate => Acetyl-CoA. Pyruvate + CoA + NAD+ <=> Acetyl-CoA + CO2 + NADH + H+ (R00209, EC 1.2.1.104). Catalysed by pyruvate dehydrogenase E1 component: aceE; dihydrolipoyl dehydrogenase: lpdA (C2U53_04300); pyruvate dehydrogenase E2 component (dihydrolipoyllysine-residue acetyltransferase): aceF. Alternatively: 2 Reduced ferredoxin + Acetyl-CoA + CO2 + 2 H+ <=> 2 Oxidized ferredoxin + Pyruvate + CoA (R01196, EC 1.2.7.1). Catalysed by pyruvate-ferredoxin/flavodoxin oxidoreductase: nifJ (C2U53_22700). Alternatively: Pyruvate + CoA + Oxidized flavodoxin <=> Acetyl-CoA + CO2 + Reduced flavodoxin (R10866, EC 1.2.8.1). Catalysed by pyruvate-ferredoxin/flavodoxin oxidoreductase: nifJ.
4) Enzyme N6-(dihydrolipoyl)lysine <=> Enzyme N6-(lipoyl)lysine. Enzyme N6-(dihydrolipoyl)lysine + NAD+ <=> Enzyme N6-(lipoyl)lysine + NADH + H+ (R07618, EC 1.8.1.4). Catalysed by dihydrolipoyl dehydrogenase: lpdA.

## Reaction sequence 2
1) Acetyl-CoA <=> Acetyl phosphate. Acetyl-CoA + Orthophosphate <=> CoA + Acetyl phosphate (R00230, EC 2.3.1.8). Catalysed by phosphotransacetylase: pta (C2U53_28590); phosphate acetyltransferase: C2U53_27445.
2) Acetyl phosphate <=> Acetate. ATP + Acetate <=> ADP + Acetyl phosphate (R00315, EC 2.7.2.1). Catalysed by acetate kinase: C2U53_27440.

## Reaction sequence 3
1) Phosphoenolpyruvate + CO2 => Oxaloacetate. Orthophosphate + Oxaloacetate <=> H2O + Phosphoenolpyruvate + CO2 (R00345, EC 4.1.1.31). Catalysed by phosphoenolpyruvate carboxylase: C2U53_11085.
2) Oxaloacetate <=> (S)-Malate. (S)-Malate + NAD+ <=> Oxaloacetate + NADH + H+ (R00342, EC 1.1.1.37). Catalysed by malate dehydrogenase: C2U53_06850.

## Further reactions
- (S)-Malate <=> Pyruvate + CO2. (S)-Malate + NADP+ <=> Pyruvate + CO2 + NADPH + H+ (R00216, EC 1.1.1.40). Catalysed by malate dehydrogenase (oxaloacetate-decarboxylating)(NADP+): C2U53_28635.
- Pyruvate <=> Phosphoenolpyruvate. ATP + Pyruvate + H2O <=> AMP + Phosphoenolpyruvate + Orthophosphate (R00199, EC 2.7.9.2). Catalysed by pyruvate, water dikinase: C2U53_21210.
- Phosphoenolpyruvate => Pyruvate. ATP + Pyruvate <=> ADP + Phosphoenolpyruvate (R00200, EC 2.7.1.40). Catalysed by pyruvate kinase: pyk (C2U53_24350), C2U53_21355.
- Acetyl phosphate => Acetate. Acetyl phosphate + H2O <=> Acetate + Orthophosphate (R00317, EC 3.6.1.7). Catalysed by acylphosphatase: C2U53_19515.
- Acetyl-CoA + Formate <=> Pyruvate. Acetyl-CoA + Formate <=> CoA + Pyruvate (R00212, EC 2.3.1.54). Catalysed by formate C-acetyltransferase: pflB (C2U53_06260), pflB (C2U53_18900).
- Acetate <=> Acetyl adenylate. ATP + Acetate <=> Diphosphate + Acetyl adenylate (R00316, EC 6.2.1.1). Catalysed by acetyl-CoA synthetase: acs (C2U53_11975).
- Acetyl adenylate <=> Acetyl-CoA. Acetyl adenylate + CoA <=> AMP + Acetyl-CoA (R00236, EC 6.2.1.1). Catalysed by acetyl-CoA synthetase: acs.
- Acetyl-CoA => Acetoacetyl-CoA. 2 Acetyl-CoA <=> CoA + Acetoacetyl-CoA (R00238, EC 2.3.1.9). Catalysed by acetyl-CoA C-acetyltransferase: C2U53_27120, C2U53_07805, C2U53_14520.
- Acetyl-CoA => (S)-Malate. (S)-Malate + CoA <=> Acetyl-CoA + H2O + Glyoxylate (R00472, EC 2.3.3.9). Catalysed by malate synthase: C2U53_11435.
- (S)-Malate <=> Pyruvate. (S)-Malate + NAD+ <=> Pyruvate + CO2 + NADH + H+ (R00214, EC 1.1.1.38). Catalysed by malate dehydrogenase (oxaloacetate-decarboxylating): C2U53_22175.
- Pyruvate => Acetate. Pyruvate + Ubiquinone + H2O <=> Acetate + Ubiquinol + CO2 (R03145, EC 1.2.5.1). Catalysed by pyruvate dehydrogenase (quinone): C2U53_18715.
- Acetyl-CoA => Malonyl-CoA. ATP + Acetyl-CoA + HCO3- <=> ADP + Orthophosphate + Malonyl-CoA (R00742, EC 6.4.1.2). Catalysed by acetyl-CoA carboxylase, biotin carboxylase subunit: accC (C2U53_06970); acetyl-CoA carboxylase carboxyl transferase subunit alpha: C2U53_03960; acetyl-CoA carboxylase carboxyl transferase subunit beta: C2U53_27545; acetyl-CoA carboxylase biotin carboxyl carrier protein: C2U53_06965.
- Acetyl-CoA => alpha-Isopropylmalate. alpha-Isopropylmalate + CoA <=> Acetyl-CoA + 3-Methyl-2-oxobutanoic acid + H2O (R01213, EC 2.3.3.13). Catalysed by 2-isopropylmalate synthase: C2U53_04505.
- Pyruvate <=> (R)-Lactate. (R)-Lactate + Quinone <=> Pyruvate + Hydroquinone (R11591, EC 1.1.5.12). Catalysed by D-lactate dehydrogenase (quinone): C2U53_26610.
- (R)-Lactate <=> Pyruvate. (R)-Lactate + NAD+ <=> Pyruvate + NADH + H+ (R00704, EC 1.1.1.28). Catalysed by D-lactate dehydrogenase (quinone): C2U53_26610; D-lactate dehydrogenase: C2U53_22680.
- Oxaloacetate <=> Phosphoenolpyruvate. ATP + Oxaloacetate <=> ADP + Phosphoenolpyruvate + CO2 (R00341, EC 4.1.1.49). Catalysed by phosphoenolpyruvate carboxykinase (ATP): pckA (C2U53_07620).
- Phosphoenolpyruvate => Pyruvate. Nucleoside triphosphate + Pyruvate <=> NDP + Phosphoenolpyruvate (R02320, EC 2.7.1.40). Catalysed by pyruvate kinase: pyk, C2U53_21355.
- (S)-Malate <=> Fumarate. (S)-Malate <=> Fumarate + H2O (R01082, EC 4.2.1.2). Catalysed by fumarate hydratase D: C2U53_21405; fumarate hydratase, class I: C2U53_17210, C2U53_21735, C2U53_12200; fumarate hydratase, class II: fumC (C2U53_21740); fumarate hydratase E: C2U53_05030.
- Fumarate => Succinate. Quinone + Succinate <=> Hydroquinone + Fumarate (R02164, EC 1.3.5.1). Catalysed by succinate dehydrogenase flavoprotein subunit: C2U53_12575; succinate dehydrogenase iron-sulfur subunit: C2U53_12570; succinate dehydrogenase subunit C: C2U53_12565; succinate dehydrogenase subunit D: C2U53_12560.
- (S)-Malate <=> Oxaloacetate. (S)-Malate + FAD <=> Oxaloacetate + FADH2 (R01257, EC 1.1.5.4). Catalysed by malate dehydrogenase (quinone): mqo (C2U53_27040).
- (S)-Lactate => Pyruvate. (S)-Lactate + 2 Ferricytochrome c <=> Pyruvate + 2 Ferrocytochrome c + 2 H+ (R00196, EC 1.1.2.3). Catalysed by L-lactate dehydrogenase (cytochrome): lldD (C2U53_08885).
- Ethanol <=> Acetaldehyde. Ethanol + NADP+ <=> Acetaldehyde + NADPH + H+ (R00746, EC 1.1.1.2). Catalysed by alcohol/geraniol dehydrogenase (NADP+): C2U53_13235.
- Acetaldehyde <=> Acetyl-CoA. Acetaldehyde + CoA + NAD+ <=> Acetyl-CoA + NADH + H+ (R00228, EC 1.2.1.10). Catalysed by aldehyde dehydrogenase: C2U53_28575; acetaldehyde dehydrogenase / alcohol dehydrogenase: C2U53_23305.
- Acetaldehyde <=> Acetate. Acetaldehyde + NADP+ + H2O <=> Acetate + NADPH + H+ (R00711, EC 1.2.1.-). Catalysed by aldehyde dehydrogenase: C2U53_08810.
- Ethanol <=> Acetaldehyde. Ethanol + NAD+ <=> Acetaldehyde + NADH + H+ (R00754, EC 1.1.1.1). Catalysed by S-(hydroxymethyl)glutathione dehydrogenase / alcohol dehydrogenase: C2U53_22605; alcohol dehydrogenase: C2U53_28565; acetaldehyde dehydrogenase / alcohol dehydrogenase: C2U53_23305; alcohol dehydrogenase: C2U53_08815.
- (R)-S-Lactoylglutathione => (R)-Lactate. (R)-S-Lactoylglutathione + H2O <=> Glutathione + (R)-Lactate (R01736, EC 3.1.2.6). Catalysed by hydroxyacylglutathione hydrolase: C2U53_19025, C2U53_03810.
- (R)-Lactaldehyde <=> Methylglyoxal. (R)-Lactaldehyde + NAD+ <=> Methylglyoxal + NADH + H+ (R02527, EC 1.1.1.79). Catalysed by glyoxylate/hydroxypyruvate reductase: C2U53_20180.
- Methylglyoxal => Pyruvate. Methylglyoxal + NAD+ + H2O <=> Pyruvate + NADH + H+ (R00203, EC 1.2.1.22). Catalysed by lactaldehyde dehydrogenase / glycolaldehyde dehydrogenase: C2U53_22630.
- (S)-Lactaldehyde => (S)-Lactate. (S)-Lactaldehyde + NAD+ + H2O <=> (S)-Lactate + NADH + H+ (R01446, EC 1.2.1.22). Catalysed by lactaldehyde dehydrogenase / glycolaldehyde dehydrogenase: C2U53_22630.
- (R)-S-Lactoylglutathione <=> Methylglyoxal. (R)-S-Lactoylglutathione <=> Glutathione + Methylglyoxal (R02530, EC 4.4.1.5). Catalysed by lactoylglutathione lyase: C2U53_22850, C2U53_21560.

## Other genes on the map
- C2U53_08670: glyoxylate/hydroxypyruvate reductase GhrB [K00090; EC 1.1.1.79, 1.1.1.81, 1.1.1.215]

This pathway is Pyruvate metabolism - Citrobacter sp. CFNIH10.
KEGG pathway cir00620
Class: Metabolism > Carbohydrate metabolism

## Modules complete in this genome
- Phosphate acetyltransferase-acetate kinase pathway, acetyl-CoA => acetate (M00579)
- CAM (Crassulacean acid metabolism), dark (M00168)
- Pyruvate oxidation, pyruvate => acetyl-CoA (M00307)
